AGORA2 Enterococcus faecalis B2949: Folate metabolism
Organism: Enterococcus faecalis B2949
22 reactions and 17 genes.

1. 4-amino-4-deoxychorismate synthase, EC 2.6.1.85
   chorismate + L-glutamine → 4-amino-4-deoxychorismate + L-glutamate  (cytosol)

2. 4-aminobenzoate synthase, EC 4.1.3.38
   4-amino-4-deoxychorismate → 4-Aminobenzoate + proton + Pyruvate  (cytosol)

3. dihydropteroate synthase, EC 2.5.1.15
   2-Amino-4-hydroxy-6-hydroxymethyl-7,8-dihydropteridine + 4-Aminobenzoate → Dihydropteroate + Water  (cytosol)
   Genes: SOU_RS19420

4. dihydrofolate synthase, EC 6.3.2.12
   ATP + Dihydropteroate + L-glutamate → ADP + 7,8-Dihydrofolate + proton + hydrogenphosphate  (cytosol)
   Genes: 1157394.3.2737_11_19.peg

5. dihydrofolate reductase, EC 1.5.1.3
   7,8-Dihydrofolate + Nicotinamide adenine dinucleotide phosphate ⇌ Folate + Nicotinamide adenine dinucleotide phosphate - reduced  (cytosol)
   Genes: SOU_RS11545 or SOU_RS19725

6. Dihydrofolate Reductase, EC 1.5.1.3
   7,8-Dihydrofolate + proton + Nicotinamide adenine dinucleotide phosphate - reduced ⇌ Nicotinamide adenine dinucleotide phosphate + 5,6,7,8-Tetrahydrofolate  (cytosol)
   Genes: 1157394.3.1559_12.peg or 1157394.3.3156_12.peg or 1157394.3.364_12.peg

7. TetrahydrofolateL-glutamate gamma-ligase (ADP-forming), EC 6.3.2.17
   ATP + L-glutamate + 5,6,7,8-Tetrahydrofolate → ADP + proton + hydrogenphosphate + Tetrahydrofolyl-[Glu](2)  (cytosol)
   Genes: 1157394.3.2737_11_19.peg

8. Formate-Tetrahydrofolate Ligase, EC 6.3.2.17
   ATP + Formate + 5,6,7,8-Tetrahydrofolate → 10-Formyltetrahydrofolate + ADP + hydrogenphosphate  (cytosol)
   Genes: SOU_RS12245

9. Folylpolyglutamate Synthetase (10Fthf), EC 6.3.2.17
   10-Formyltetrahydrofolate + ATP + 4 L-glutamate → 10-formyltetrahydrofolate-[Glu](5) + ADP + 3 Water + proton + hydrogenphosphate  (cytosol)
   Genes: SOU_RS17545 and SOU_RS17545

10. Methenyltetrahydrofolate Cyclohydrolase, EC 3.5.4.9
   Water + 5,10-Methenyltetrahydrofolate ⇌ 10-Formyltetrahydrofolate + proton  (cytosol)
   Genes: SOU_RS12245 or (SOU_RS08560 and SOU_RS08560)

11. dihydropteroate synthase, EC 2.5.1.15
   2-Amino-4-hydroxy-6-hydroxymethyl-7,8-dihydropteridine diphosphate + 4-Aminobenzoate → Dihydropteroate + Diphosphate  (cytosol)
   Genes: 1157394.3.3112.peg

12. alkaline phosphatase (Dihydroneopterin), EC 3.1.3.1
   7,8-dihydroneopterin 3-triphosphate(4-) + 3 Water → Dihydroneopterin + 2 proton + 3 hydrogenphosphate  (cytosol)
   Genes: SOU_RS18085

13. dihydroneopterin aldolase, EC 4.1.2.25
   Dihydroneopterin → 2-Amino-4-hydroxy-6-hydroxymethyl-7,8-dihydropteridine + glycolaldehyde  (cytosol)
   Genes: 1157394.3.3116_7.peg

14. 2-amino-4-hydroxy-6-hydroxymethyldihydropteridine diphosphokinase, EC 2.7.6.3
   2-Amino-4-hydroxy-6-hydroxymethyl-7,8-dihydropteridine + ATP → 2-Amino-4-hydroxy-6-hydroxymethyl-7,8-dihydropteridine diphosphate + AMP + proton  (cytosol)
   Genes: 1157394.3.3115.peg

15. Meso-diaminopimelate D-dehydrogenase, EC 1.4.1.16
   meso-2,6-Diaminoheptanedioate + Water + Nicotinamide adenine dinucleotide phosphate ⇌ proton + L-2-Amino-6-oxopimelate + Nicotinamide adenine dinucleotide phosphate - reduced + Ammonium  (cytosol)
   Genes: 1157394.3.1491.peg

16. 5-Formethyltetrahydrofolate Cyclo-Ligase, EC 6.3.3.2
   5-formyltetrahydrofolate(2-) + ATP → ADP + 5,10-Methenyltetrahydrofolate + hydrogenphosphate  (cytosol)
   Genes: SOU_RS16860

17. Methylenetetrahydrofolate Dehydrogenase (NADP), EC 1.5.1.5
   5,10-Methylenetetrahydrofolate + Nicotinamide adenine dinucleotide phosphate ⇌ 5,10-Methenyltetrahydrofolate + Nicotinamide adenine dinucleotide phosphate - reduced  (cytosol)
   Genes: SOU_RS08560 and SOU_RS08560

18. methylenetetrahydrofolate reductase NADPH2, EC 1.5.1.20
   5-Methyltetrahydrofolate + Nicotinamide adenine dinucleotide phosphate ⇌ 2 proton + 5,10-Methylenetetrahydrofolate + Nicotinamide adenine dinucleotide phosphate - reduced  (cytosol)

19. GTP 7, 8-8, 9-Dihydrolase, EC 3.5.4.16
   GTP + Water → Formamidopyrimidine nucleoside triphosphate  (cytosol)
   Genes: SOU_RS19430

20. Formamidopyrimidine Nucleoside Triphosphate 7, 8-8, 9-Dihydrolase, EC 3.5.4.16
   Formamidopyrimidine nucleoside triphosphate + Water → 2,5-Diaminopyrimidine nucleoside triphosphate + Formate + proton  (cytosol)
   Genes: SOU_RS19430

21. GTP 7, 8-8, 9-Dihydrolase, EC 3.5.4.16
   2,5-Diaminopyrimidine nucleoside triphosphate → 2,5-Diamino-6-(5-triphosphoryl-3,4-trihydroxy-2-oxopentyl)- amino-4-oxopyrimidine  (cytosol)
   Genes: SOU_RS19430

22. 2-Amino-4-Hydroxy-6- (Erythro-1, 2, 3-Trihydroxypropyl) Dihydropteridine Triphosphate 7, 8-8, 9-Dihydrolase, EC 3.5.4.16
   7,8-dihydroneopterin 3-triphosphate(4-) + Water → 2,5-Diamino-6-(5-triphosphoryl-3,4-trihydroxy-2-oxopentyl)- amino-4-oxopyrimidine  (cytosol)
   Genes: SOU_RS19430

Genes: SOU_RS18085, 1157394.3.1491.peg, SOU_RS11545, SOU_RS19725, 1157394.3.1559_12.peg, 1157394.3.3156_12.peg, 1157394.3.364_12.peg, 1157394.3.2737_11_19.peg, 1157394.3.3116_7.peg, SOU_RS19420, 1157394.3.3112.peg, SOU_RS17545, SOU_RS16860, SOU_RS12245, 1157394.3.3115.peg, SOU_RS08560, SOU_RS19430